Metabolic pathways - Bacillus subtilis subsp. subtilis AG1839 (part 7 of 8)
KEGG pathway bsut01100
Organism: Bacillus subtilis subsp. subtilis AG1839 (Prokaryotes > Bacteria > Bacilli > Bacillus)
Projected from a reference pathway through KEGG orthologs, so not all of it need apply to this organism.

Further reactions
* Links Menaquinol and Menaquinone. 2 Menaquinol + Oxygen + n H+ <=> 2 Menaquinone + 2 H2O + n H+ (R09492, EC 7.1.1.5). Catalysed by cytochrome aa3-600 menaquinol oxidase subunit II: qoxA (BSUB_04053); cytochrome aa3-600 menaquinol oxidase subunit I: qoxB (BSUB_04052); cytochrome aa3-600 menaquinol oxidase subunit III: qoxC (BSUB_04051); cytochrome aa3-600 menaquinol oxidase subunit IV: qoxD (BSUB_04050).
* Menaquinone <=> Menaquinol. Menaquinone + H+ + NADH <=> Menaquinol + NAD+ (R02964, EC 1.6.5.2). Catalysed by NAD(P)H dehydrogenase (quinone): yhcB (BSUB_00998).
* 2-Polyprenyl-6-methoxy-1,4-benzoquinone <=> 2-Polyprenyl-3-methyl-6-methoxy-1,4-benzoquinone. 2-Polyprenyl-6-methoxy-1,4-benzoquinone + S-Adenosyl-L-methionine <=> 2-Polyprenyl-3-methyl-6-methoxy-1,4-benzoquinone + S-Adenosyl-L-homocysteine (R08774). Catalysed by demethylmenaquinone methyltransferase / 2-methoxy-6-polyprenyl-1,4-benzoquinol methylase: menH.
* Links Ubiquinol and Ubiquinone. 2 Ubiquinol + Oxygen + 4 H+ <=> 2 Ubiquinone + 2 H2O + 4 H+ (R11325, EC 7.1.1.7). Catalysed by cytochrome bd ubiquinol oxidase subunit I: ythA (BSUB_03261), cydA (BSUB_04115); cytochrome bd ubiquinol oxidase subunit II: ythB (BSUB_03262), cydB (BSUB_04114).
* L-Homocysteine <=> Hydrogen sulfide. L-Homocysteine + H2O <=> Hydrogen sulfide + Ammonia + 2-Oxobutanoate (R01283, EC 4.4.1.2). Catalysed by cystathionine gamma-lyase / homocysteine desulfhydrase: mccB.
* L-Homocysteine <=> L-Methionine. S-Methyl-L-methionine + L-Homocysteine <=> 2 L-Methionine (R11063, EC 2.1.1.10). Catalysed by homocysteine S-methyltransferase: ybgG (BSUB_00289).
* meso-2,6-Diaminoheptanedioate <=> UDP-N-acetylmuramoyl-L-alanyl-gamma-D-glutamyl-meso-2,6-diaminopimelate. ATP + UDP-N-acetylmuramoyl-L-alanyl-D-glutamate + meso-2,6-Diaminoheptanedioate <=> ADP + Orthophosphate + UDP-N-acetylmuramoyl-L-alanyl-gamma-D-glutamyl-meso-2,6-diaminopimelate (R02788, EC 6.3.2.13). Catalysed by UDP-N-acetylmuramoyl-L-alanyl-D-glutamate--2,6-diaminopimelate ligase: murE (BSUB_01648).
* UDP-N-acetylmuramoyl-L-alanyl-gamma-D-glutamyl-meso-2,6-diaminopimelate <=> UDP-N-acetylmuramoyl-L-alanyl-D-glutamyl-6-carboxy-L-lysyl-D-alanyl-D-alanine. ATP + UDP-N-acetylmuramoyl-L-alanyl-gamma-D-glutamyl-meso-2,6-diaminopimelate + D-Alanyl-D-alanine <=> ADP + Orthophosphate + UDP-N-acetylmuramoyl-L-alanyl-D-glutamyl-6-carboxy-L-lysyl-D-alanyl-D-alanine (R04617, EC 6.3.2.10). Catalysed by UDP-N-acetylmuramoyl-tripeptide--D-alanyl-D-alanine ligase: murF (BSUB_00500).
* UDP-N-acetylmuramoyl-L-alanyl-D-glutamyl-6-carboxy-L-lysyl-D-alanyl-D-alanine <=> Undecaprenyl-diphospho-N-acetylmuramoyl-L-alanyl-D-glutamyl-meso-2,6-diaminopimeloyl-D-alanyl-D-alanine. UDP-N-acetylmuramoyl-L-alanyl-D-glutamyl-6-carboxy-L-lysyl-D-alanyl-D-alanine + di-trans,poly-cis-Undecaprenyl phosphate <=> UMP + Undecaprenyl-diphospho-N-acetylmuramoyl-L-alanyl-D-glutamyl-meso-2,6-diaminopimeloyl-D-alanyl-D-alanine (R05630, EC 2.7.8.13). Catalysed by phospho-N-acetylmuramoyl-pentapeptide-transferase: mraY (BSUB_01649).
* Undecaprenyl-diphospho-N-acetylmuramoyl-L-alanyl-D-glutamyl-meso-2,6-diaminopimeloyl-D-alanyl-D-alanine <=> Undecaprenyl-diphospho-N-acetylmuramoyl-(N-acetylglucosamine)-L-alanyl-D-glutamyl-meso-2,6-diaminopimeloyl-D-alanyl-D-alanine. Undecaprenyl-diphospho-N-acetylmuramoyl-L-alanyl-D-glutamyl-meso-2,6-diaminopimeloyl-D-alanyl-D-alanine + UDP-N-acetyl-alpha-D-glucosamine <=> Undecaprenyl-diphospho-N-acetylmuramoyl-(N-acetylglucosamine)-L-alanyl-D-glutamyl-meso-2,6-diaminopimeloyl-D-alanyl-D-alanine + UDP (R05032, EC 2.4.1.227). Catalysed by UDP-N-acetylglucosamine--N-acetylmuramyl-(pentapeptide) pyrophosphoryl-undecaprenol N-acetylglucosamine transferase: murG (BSUB_01652).
* Sucrose <=> D-Glucose + D-Fructose. Sucrose + H2O <=> D-Fructose + D-Glucose (R00801, EC 3.2.1.10, 3.2.1.20, 3.2.1.26). Catalysed by oligo-1,6-glucosidase: ycdG, malL; alpha-glucosidase: yugT (BSUB_03345); beta-fructofuranosidase: sacA (BSUB_04040).
* D-Glucose <=> Sucrose. D-Glucose + Levan <=> Sucrose + Levan (R05140, EC 2.4.1.10). Catalysed by levansucrase: sacB (BSUB_03673).
* alpha,alpha'-Trehalose 6-phosphate <=> D-Glucose. H2O + alpha,alpha'-Trehalose 6-phosphate <=> D-Glucose + D-Glucose 6-phosphate (R00837, EC 3.2.1.122, 3.2.1.93). Catalysed by trehalose-6-phosphate hydrolase: treA (BSUB_00855); maltose-6'-phosphate glucosidase: malA (BSUB_00893).
* Cellulose <=> Cellodextrin. Cellulose + H2O <=> Cellulose + Cellodextrin (R11307, EC 3.2.1.4). Catalysed by endoglucanase: eglS (BSUB_01951).
* Cellodextrin <=> Cellobiose (R11308, EC 3.2.1.4). Catalysed by endoglucanase: eglS.
* D-Glucuronolactone <=> D-Glucarate. D-Glucuronolactone + NAD+ + 2 H2O <=> D-Glucarate + NADH + H+ (R02957, EC 1.2.1.3). Catalysed by aldehyde dehydrogenase (NAD+): dhaS, ywdH, aldY, aldX.
* D-Glucarate <=> 5-Dehydro-4-deoxy-D-glucarate. D-Glucarate <=> 5-Dehydro-4-deoxy-D-glucarate + H2O (R02752, EC 4.2.1.40). Catalysed by glucarate dehydratase: gudD (BSUB_00297).
* 5-Dehydro-4-deoxy-D-glucarate <=> 2,5-Dioxopentanoate. 5-Dehydro-4-deoxy-D-glucarate <=> 2,5-Dioxopentanoate + H2O + CO2 (R02279, EC 4.2.1.41). Catalysed by 5-dehydro-4-deoxyglucarate dehydratase: ycbC (BSUB_00294).
* 2,5-Dioxopentanoate <=> 2-Oxoglutarate. 2,5-Dioxopentanoate + NAD+ + H2O <=> 2-Oxoglutarate + NADH + H+ (R11768, EC 1.2.1.-). Catalysed by alpha-ketoglutaric semialdehyde dehydrogenase: ycbD (BSUB_00295).
* D-Glucarate <=> 2-Dehydro-3-deoxy-D-glucarate. D-Glucarate <=> 2-Dehydro-3-deoxy-D-glucarate + H2O (R08056, EC 4.2.1.40). Catalysed by glucarate dehydratase: gudD.
* L-Xylulose <=> L-Xylulose 1-phosphate. ATP + L-Xylulose <=> ADP + L-Xylulose 1-phosphate (R01902, EC 2.7.1.5). Catalysed by rhamnulokinase: yulC (BSUB_03335).
* L-Arabinose <=> L-Ribulose (R01761, EC 5.3.1.4). Catalysed by L-arabinose isomerase: araA (BSUB_03068).
* O-Succinyl-L-homoserine <=> 2-Oxobutanoate. O-Succinyl-L-homoserine + H2O <=> 2-Oxobutanoate + Succinate + Ammonia (R00999, EC 2.5.1.48). Catalysed by cystathionine gamma-synthase: metI.
* O-Succinyl-L-homoserine <=> L-Homocysteine. O-Succinyl-L-homoserine + Hydrogen sulfide <=> L-Homocysteine + Succinate (R01288, EC 2.5.1.48). Catalysed by cystathionine gamma-synthase: metI.
* Indole-3-acetaldehyde <=> Indole-3-acetate. Indole-3-acetaldehyde + NAD+ + H2O <=> Indole-3-acetate + NADH + H+ (R02678, EC 1.2.1.3). Catalysed by aldehyde dehydrogenase (NAD+): dhaS, ywdH, aldY, aldX.
* L-Tryptophan <=> Indolepyruvate. L-Tryptophan + H2O + Oxygen <=> Indolepyruvate + Ammonia + Hydrogen peroxide (R00677, EC 1.4.3.2). Catalysed by L-amino-acid oxidase: yobN.
* 3-Hydroxyanthranilate <=> Cinnavalininate. 2 3-Hydroxyanthranilate + 4 Oxygen <=> Cinnavalininate + 2 Superoxide + 2 Hydrogen peroxide + 2 H+ (R02670, EC 1.11.1.6). Catalysed by catalase: katA (BSUB_00976), katX (BSUB_04102), katE (BSUB_04145).
* Nicotinate D-ribonucleotide <=> Nicotinate. Nicotinate D-ribonucleotide + Diphosphate + ADP + Orthophosphate <=> Nicotinate + 5-Phospho-alpha-D-ribose 1-diphosphate + ATP + H2O + H+ (R01724, EC 6.3.4.21). Catalysed by nicotinate phosphoribosyltransferase: pncB (BSUB_03394).
* Nicotinate D-ribonucleotide <=> Nicotinate D-ribonucleoside. Nicotinate D-ribonucleotide + H2O <=> Nicotinate D-ribonucleoside + Orthophosphate (R03346, EC 3.1.3.5). Catalysed by 2',3'-cyclic-nucleotide 2'-phosphodiesterase / 3'-nucleotidase / 5'-nucleotidase: yfkN.
* Nicotinate D-ribonucleoside <=> Nicotinate. Nicotinate D-ribonucleoside + Orthophosphate <=> Nicotinate + alpha-D-Ribose 1-phosphate + H+ (R02295, EC 2.4.2.1). Catalysed by purine-nucleoside phosphorylase: pupG; purine-nucleoside phosphorylase: deoD.
* NAD+ <=> NADP+. ATP + NAD+ <=> ADP + NADP+ (R00104, EC 2.7.1.23). Catalysed by NAD+ kinase: ppnKA (BSUB_01263), ppnKB (BSUB_03144).
* NAD+ <=> Nicotinamide. NAD+ + Histone N6-acetyl-L-lysine + H2O <=> Nicotinamide + Histone-L-lysine + O-Acetyl-ADP-ribose + H+ (R10633, EC 2.3.1.286). Catalysed by NAD-dependent protein deacetylase/lipoamidase: srtN (BSUB_01060).
* NAD+ <=> Nicotinamide. NAD+ + Protein N6-acetyl-L-lysine + H2O <=> Nicotinamide + Protein lysine + O-Acetyl-ADP-ribose + H+ (R10634, EC 2.3.1.286). Catalysed by NAD-dependent protein deacetylase/lipoamidase: srtN.
* dGDP <=> dGTP. dGTP + Pyruvate <=> dGDP + Phosphoenolpyruvate (R01858, EC 2.7.1.40). Catalysed by pyruvate kinase: pyk.
* dGDP <=> dGMP. ATP + dGMP <=> ADP + dGDP (R02090, EC 2.7.4.8). Catalysed by guanylate kinase: gmk.
* dCDP <=> dCMP. ATP + dCMP <=> ADP + dCDP (R01665, EC 2.7.4.25). Catalysed by CMP/dCMP kinase: cmk.
* 4-Methyl-2-oxopentanoate <=> L-Leucine. L-Leucine + H2O + NAD+ <=> 4-Methyl-2-oxopentanoate + Ammonia + NADH + H+ (R01088, EC 1.4.1.9). Catalysed by leucine dehydrogenase: bcd.
* Links Enzyme N6-(lipoyl)lysine + 4-Methyl-2-oxopentanoate and [Dihydrolipoyllysine-residue (2-methylpropanoyl)transferase] S-(3-methylbutanoyl)dihydrolipoyllysine. 4-Methyl-2-oxopentanoate + Enzyme N6-(lipoyl)lysine <=> [Dihydrolipoyllysine-residue (2-methylpropanoyl)transferase] S-(3-methylbutanoyl)dihydrolipoyllysine + CO2 (R01702, EC 1.2.4.4). Catalysed by 2-oxoisovalerate dehydrogenase E1 component subunit alpha: bkdAA; 2-oxoisovalerate dehydrogenase E1 component subunit beta: bkdAB.
* 1,4-beta-D-Mannan <=> D-Mannose. 1,4-beta-D-Mannan + (n-1) H2O <=> n D-Mannose (R01332, EC 3.2.1.78). Catalysed by mannan endo-1,4-beta-mannosidase: gmuG (BSUB_00646).
* L-Alanine <=> Pyruvate. L-Alanine + NAD+ + H2O <=> Pyruvate + Ammonia + NADH + H+ (R00396, EC 1.4.1.1). Catalysed by alanine dehydrogenase: ald (BSUB_03411).
* L-Alanine <=> D-Alanine (R00401, EC 5.1.1.1). Catalysed by alanine racemase: alrA (BSUB_00507), alrB (BSUB_01896).
* 2,3-Dihydroxytoluene <=> 2-Hydroxy-6-keto-2,4-heptadienoate. 2,3-Dihydroxytoluene + Oxygen <=> 2-Hydroxy-6-keto-2,4-heptadienoate (R04089, EC 1.13.11.2). Catalysed by catechol 2,3-dioxygenase: catE.
* Formate <=> CO2. Formate + NAD+ <=> H+ + CO2 + NADH (R00519, EC 1.17.1.9). Catalysed by formate dehydrogenase major subunit: yjgC (BSUB_01324), yrhE (BSUB_02904).
* Formate <=> Oxalate. Oxalate <=> Formate + CO2 (R00522, EC 4.1.1.2). Catalysed by oxalate decarboxylase: oxdD (BSUB_02008), oxdC (BSUB_03551).
* N(omega)-Hydroxyarginine <=> Nitric oxide. 2 N(omega)-Hydroxyarginine + Reduced flavodoxin + 2 Oxygen <=> 2 L-Citrulline + 2 Nitric oxide + Oxidized flavodoxin + 2 H2O (R11713, EC 1.14.14.47). Catalysed by nitric-oxide synthase, bacterial: nosA (BSUB_00838).
* L-Arginine <=> D-Arginine (R00567, EC 5.1.1.10). Catalysed by amino-acid racemase: racX.
* D-Arginine <=> 5-Guanidino-2-oxopentanoate. D-Arginine + 2-Oxo acid <=> 5-Guanidino-2-oxopentanoate + D-Amino acid (R02924, EC 2.6.1.21). Catalysed by D-alanine transaminase: dat.
* L-Arginine <=> N(omega)-Hydroxyarginine. 2 L-Arginine + 2 Reduced flavodoxin + 2 Oxygen <=> 2 N(omega)-Hydroxyarginine + 2 Oxidized flavodoxin + 2 H2O (R11712, EC 1.14.14.47). Catalysed by nitric-oxide synthase, bacterial: nosA.
* L-Citrulline <=> L-Arginine. 2 L-Arginine + 3 Reduced flavodoxin + 4 Oxygen <=> 2 L-Citrulline + 2 Nitric oxide + 3 Oxidized flavodoxin + 4 H2O (R11711, EC 1.14.14.47). Catalysed by nitric-oxide synthase, bacterial: nosA.
* Indole <=> L-Tryptophan. L-Serine + Indole <=> L-Tryptophan + H2O (R00674, EC 4.2.1.20). Catalysed by tryptophan synthase alpha chain: trpA; tryptophan synthase beta chain: trpB.
* Pyridoxamine phosphate <=> Pyridoxamine. ATP + Pyridoxamine <=> ADP + Pyridoxamine phosphate (R02493, EC 2.7.1.35). Catalysed by pyridoxine kinase: pdxK.
* D-Glucono-1,5-lactone <=> beta-D-Glucose. beta-D-Glucose + NAD+ <=> D-Glucono-1,5-lactone + NADH + H+ (R01520, EC 1.1.1.47). Catalysed by glucose 1-dehydrogenase: ycdF (BSUB_00332), gdh (BSUB_00444).
* D-Glucono-1,5-lactone <=> beta-D-Glucose. beta-D-Glucose + NADP+ <=> D-Glucono-1,5-lactone + NADPH + H+ (R01521, EC 1.1.1.47). Catalysed by glucose 1-dehydrogenase: ycdF, gdh.
* D-Gluconic acid <=> 6-Phospho-D-gluconate. ATP + D-Gluconic acid <=> ADP + 6-Phospho-D-gluconate (R01737, EC 2.7.1.12). Catalysed by gluconokinase: gntK (BSUB_04249).
* 2-Dehydro-3-deoxy-D-gluconate <=> (4S)-4,6-Dihydroxy-2,5-dioxohexanoate. 2-Dehydro-3-deoxy-D-gluconate + NAD+ <=> (4S)-4,6-Dihydroxy-2,5-dioxohexanoate + NADH + H+ (R01542, EC 1.1.1.127). Catalysed by 2-dehydro-3-deoxy-D-gluconate 5-dehydrogenase: kduD (BSUB_02380).
* O-Phospho-L-serine <=> L-Cysteine. O-Phospho-L-serine + Hydrogen sulfide <=> L-Cysteine + Orthophosphate (R07274, EC 2.5.1.47). Catalysed by cysteine synthase: cysK, ytkP.
* Thiamine <=> 5-(2-Hydroxyethyl)-4-methylthiazole + 4-Amino-5-hydroxymethyl-2-methylpyrimidine. Thiamine + H2O <=> 4-Amino-5-hydroxymethyl-2-methylpyrimidine + 5-(2-Hydroxyethyl)-4-methylthiazole + H+ (R02133, EC 3.5.99.2). Catalysed by thiaminase (transcriptional activator TenA): tenA (BSUB_01267).
* N-Formyl-4-amino-5-aminomethyl-2-methylpyrimidine <=> 4-Amino-5-aminomethyl-2-methylpyrimidine. N-Formyl-4-amino-5-aminomethyl-2-methylpyrimidine + H2O <=> 4-Amino-5-aminomethyl-2-methylpyrimidine + Formate (R11313, EC 3.5.1.-). Catalysed by formylaminopyrimidine deformylase: thiQ (BSUB_01665).
* 4-Amino-5-aminomethyl-2-methylpyrimidine <=> 4-Amino-5-hydroxymethyl-2-methylpyrimidine. 4-Amino-5-aminomethyl-2-methylpyrimidine + H2O <=> 4-Amino-5-hydroxymethyl-2-methylpyrimidine + Ammonia (R09993, EC 3.5.99.2). Catalysed by thiaminase (transcriptional activator TenA): tenA.
* Thymine <=> Thymidine. Thymidine + Orthophosphate <=> Thymine + 2-Deoxy-D-ribose 1-phosphate (R01570, EC 2.4.2.2). Catalysed by pyrimidine-nucleoside phosphorylase: pdp.
* Thymidine <=> dTMP. ATP + Thymidine <=> ADP + dTMP (R01567, EC 2.7.1.21). Catalysed by thymidine kinase: tdk (BSUB_03941).
* dTTP <=> dTMP. dTTP + H2O <=> dTMP + Diphosphate (R11323, EC 3.6.1.-). Catalysed by nucleoside triphosphate pyrophosphatase: maf.
* Thymidine <=> dTMP. dTMP + H2O <=> Thymidine + Orthophosphate (R01569, EC 3.1.3.5). Catalysed by 2',3'-cyclic-nucleotide 2'-phosphodiesterase / 3'-nucleotidase / 5'-nucleotidase: yfkN.
* 7,8-Diaminononanoate <=> 8-Amino-7-(carboxyamino)nonanoate. 7,8-Diaminononanoate + CO2 <=> 8-Amino-7-(carboxyamino)nonanoate (R12933, EC 6.3.3.3). Catalysed by dethiobiotin synthetase: bioD.
* 3-Hydroxypimeloyl-CoA <=> 3-Oxopimeloyl-CoA. 3-Hydroxypimeloyl-CoA + NAD+ <=> 3-Oxopimeloyl-CoA + NADH + H+ (R05305, EC 1.1.1.35). Catalysed by 3-hydroxyacyl-CoA dehydrogenase: fadN.
* 3-Oxopimeloyl-CoA <=> Glutaryl-CoA. 3-Oxopimeloyl-CoA + CoA <=> Glutaryl-CoA + Acetyl-CoA (R05586, EC 2.3.1.16). Catalysed by acetyl-CoA acyltransferase: fadA.
* Biotin <=> Biotinyl-5'-AMP. ATP + Biotin <=> Diphosphate + Biotinyl-5'-AMP (R01074, EC 6.3.4.15). Catalysed by BirA family transcriptional regulator, biotin operon repressor / biotin---[acetyl-CoA-carboxylase] ligase: birA (BSUB_02411).
* Biotinyl-5'-AMP <=> Holo-[carboxylase]. Biotinyl-5'-AMP + Apo-[carboxylase] <=> AMP + Holo-[carboxylase] (R05145, EC 6.3.4.15). Catalysed by BirA family transcriptional regulator, biotin operon repressor / biotin---[acetyl-CoA-carboxylase] ligase: birA.
* Allantoate <=> (S)-Ureidoglycine. Allantoate + H2O <=> (S)-Ureidoglycine + Ammonia + CO2 (R02423, EC 3.5.3.9). Catalysed by allantoate deiminase: pucF (BSUB_03472).
* Urea <=> HCO3-. Urea + 2 H2O <=> HCO3- + 2 Ammonia (R13420, EC 3.5.1.5). Catalysed by urease subunit alpha: ureC (BSUB_03898); urease subunit beta: ureB (BSUB_03899); urease subunit gamma: ureA (BSUB_03900).
* HCO3- <=> CO2. HCO3- + H+ <=> CO2 + H2O (R10092, EC 4.2.1.1). Catalysed by carbonic anhydrase: ytiB (BSUB_03259), yvdA (BSUB_03696); carbonic anhydrase: BSUB_03242.
* (S)-Ureidoglycine <=> Glycine. (S)-Ureidoglycine + Glyoxylate <=> Glycine + Oxalureate (R10908, EC 2.6.1.112). Catalysed by (S)-ureidoglycine---glyoxylate transaminase: pucG (BSUB_03471).
* Starch <=> Dextrin. Starch <=> Dextrin + Maltose (R02112, EC 3.2.1.1, 3.2.1.133). Catalysed by alpha-amylase: amyE (BSUB_00353); cyclomaltodextrinase / maltogenic alpha-amylase / neopullulanase: mdxD (BSUB_03691).
* Cyclomaltodextrin <=> Maltodextrin. Cyclomaltodextrin + H2O <=> Maltodextrin (R03122, EC 3.2.1.54). Catalysed by cyclomaltodextrinase / maltogenic alpha-amylase / neopullulanase: mdxD.
* Maltodextrin <=> Maltose. Maltodextrin + H2O <=> Maltose (R11262, EC 3.2.1.1, 3.2.1.133). Catalysed by alpha-amylase: amyE; cyclomaltodextrinase / maltogenic alpha-amylase / neopullulanase: mdxD.
* Maltose <=> D-Glucose. Maltose + H2O <=> 2 D-Glucose (R00028, EC 3.2.1.20). Catalysed by alpha-glucosidase: yugT.
* Maltose <=> D-Glucose. Maltose + Orthophosphate <=> D-Glucose + beta-D-Glucose 1-phosphate (R01555, EC 2.4.1.8). Catalysed by maltose phosphorylase: malK (BSUB_03686).
* Tetrahydrobiopterin <=> 7,8-Dihydrobiopterin. Tetrahydrobiopterin + NADP+ <=> 7,8-Dihydrobiopterin + NADPH + H+ (R11765, EC 1.5.1.3). Catalysed by dihydrofolate reductase: dfrA.
* Reduced FMN <=> FMN. Reduced FMN + NADP+ <=> FMN + NADPH + H+ (R05706, EC 1.5.1.38, 1.5.1.39). Catalysed by FMN reductase (NADPH): nfrA (BSUB_04047); FMN reductase [NAD(P)H]: ycnD.
* Reduced FMN <=> Prenylated FMNH2. Dimethylallyl phosphate + Reduced FMN <=> Prenylated FMNH2 + Orthophosphate (R11225, EC 2.5.1.129). Catalysed by flavin prenyltransferase: ubiX.
* L-Ribulose 5-phosphate <=> L-Ribulose. ATP + L-Ribulose <=> ADP + L-Ribulose 5-phosphate (R02439, EC 2.7.1.16). Catalysed by L-ribulokinase: araB.
* Formaldehyde <=> Formate. Formaldehyde + NAD+ + H2O <=> Formate + NADH + H+ (R00604, EC 1.2.1.46). Catalysed by glutathione-independent formaldehyde dehydrogenase: yycR (BSUB_04271).
* S-(Hydroxymethyl)glutathione <=> S-Formylglutathione. S-(Hydroxymethyl)glutathione + NAD+ <=> S-Formylglutathione + NADH + H+ (R06983, EC 1.1.1.284). Catalysed by S-(hydroxymethyl)glutathione dehydrogenase / alcohol dehydrogenase: adhB.
* Molybdoenzyme molybdenum cofactor <=> Guanylyl molybdenum cofactor. Molybdoenzyme molybdenum cofactor + GTP <=> Guanylyl molybdenum cofactor + Diphosphate (R11581, EC 2.7.7.77). Catalysed by molybdenum cofactor guanylyltransferase: mobA (BSUB_01553).
* 5-Oxoproline <=> L-Glutamate. ATP + 5-Oxoproline + 2 H2O <=> ADP + Orthophosphate + L-Glutamate (R00251, EC 3.5.2.9). Catalysed by 5-oxoprolinase (ATP-hydrolysing) subunit A: ycsF (BSUB_00458).
* Propanoate <=> Propanoyl-CoA. ATP + Propanoate + CoA <=> AMP + Diphosphate + Propanoyl-CoA (R00925, EC 6.2.1.1). Catalysed by acetyl-CoA synthetase: ytcI, acsA.
* Propanoate <=> Propanoyl phosphate. ATP + Propanoate <=> ADP + Propanoyl phosphate (R01353, EC 2.7.2.1). Catalysed by acetate kinase: ackA.
* D-Tagatose 6-phosphate <=> D-Tagatose 1,6-bisphosphate. D-Tagatose 6-phosphate + ATP <=> D-Tagatose 1,6-bisphosphate + ADP (R03236, EC 2.7.1.11). Catalysed by 6-phosphofructokinase 1: pfkA.
* D-Tagatose 6-phosphate <=> D-Tagatose 1,6-bisphosphate. CTP + D-Tagatose 6-phosphate <=> CDP + D-Tagatose 1,6-bisphosphate (R03237, EC 2.7.1.11). Catalysed by 6-phosphofructokinase 1: pfkA.
* D-Tagatose 6-phosphate <=> D-Tagatose 1,6-bisphosphate. UTP + D-Tagatose 6-phosphate <=> UDP + D-Tagatose 1,6-bisphosphate (R03238, EC 2.7.1.11). Catalysed by 6-phosphofructokinase 1: pfkA.
* D-Tagatose 6-phosphate <=> D-Tagatose 1,6-bisphosphate. ITP + D-Tagatose 6-phosphate <=> IDP + D-Tagatose 1,6-bisphosphate (R03239, EC 2.7.1.11). Catalysed by 6-phosphofructokinase 1: pfkA.
* myo-Inositol 4-phosphate <=> myo-Inositol. myo-Inositol 4-phosphate + H2O <=> myo-Inositol + Orthophosphate (R01186, EC 3.1.3.25). Catalysed by myo-inositol-1(or 4)-monophosphatase: suhB.
* 4-Aminobutyraldehyde <=> 4-Aminobutanoate. 4-Aminobutyraldehyde + NADP+ + H2O <=> 4-Aminobutanoate + NADPH + H+ (R01986, EC 1.2.1.3). Catalysed by aldehyde dehydrogenase (NAD+): dhaS, ywdH, aldY, aldX.
* 4-Aminobutyraldehyde <=> 4-Aminobutanoate. 4-Aminobutyraldehyde + NAD+ + H2O <=> 4-Aminobutanoate + NADH + H+ (R02549, EC 1.2.1.3). Catalysed by aldehyde dehydrogenase (NAD+): dhaS, ywdH, aldY, aldX.
* Putrescine <=> N-Acetylputrescine. Acetyl-CoA + Putrescine <=> CoA + N-Acetylputrescine (R01154, EC 2.3.1.57). Catalysed by diamine N-acetyltransferase: bltD (BSUB_02839).
* 3,4-Dihydroxymandelaldehyde <=> 3,4-Dihydroxyphenylethyleneglycol. 3,4-Dihydroxyphenylethyleneglycol + NAD+ <=> 3,4-Dihydroxymandelaldehyde + NADH + H+ (R04880, EC 1.1.1.1). Catalysed by S-(hydroxymethyl)glutathione dehydrogenase / alcohol dehydrogenase: adhB.
* L-Glutamate 5-semialdehyde <=> L-Glutamate. L-Glutamate 5-semialdehyde + NAD+ + H2O <=> L-Glutamate + NADH + H+ (R00245, EC 1.2.1.88). Catalysed by 1-pyrroline-5-carboxylate dehydrogenase: putC, rocA.
* 3'-Phosphoadenylyl sulfate <=> Adenylyl sulfate. 3'-Phosphoadenylyl sulfate + H2O <=> Adenylyl sulfate + Orthophosphate (R00508, EC 3.1.3.7). Catalysed by bifunctional oligoribonuclease and PAP phosphatase NrnA: nrnA (BSUB_03115).
* D-Galactose <=> D-Tagatose (R13545, EC 5.3.1.4). Catalysed by L-arabinose isomerase: araA.
* Arabinan <=> L-Arabinose. Arabinan + H2O <=> Arabinan + L-Arabinose (R01762, EC 3.2.1.55). Catalysed by alpha-L-arabinofuranosidase: xsa (BSUB_03039), abfA (BSUB_03060); arabinoxylan arabinofuranohydrolase: xynD (BSUB_01954).
* Lactose <=> alpha-D-Glucose + D-Galactose. Lactose + H2O <=> alpha-D-Glucose + D-Galactose (R01678, EC 3.2.1.23). Catalysed by beta-galactosidase: yesZ (BSUB_00781).
* Raffinose <=> Sucrose. Raffinose + H2O <=> D-Galactose + Sucrose (R01103, EC 3.2.1.22). Catalysed by alpha-galactosidase: melA (BSUB_03219).
* Raffinose <=> Melibiose. Raffinose + H2O <=> Melibiose + D-Fructose (R02410, EC 3.2.1.26). Catalysed by beta-fructofuranosidase: sacA.
* Melibiose <=> D-Glucose. Melibiose + H2O <=> D-Galactose + D-Glucose (R01101, EC 3.2.1.22). Catalysed by alpha-galactosidase: melA.
* Stachyose <=> D-Gal alpha 1->6D-Gal alpha 1->6D-Glucose. Stachyose + H2O <=> D-Gal alpha 1->6D-Gal alpha 1->6D-Glucose + D-Fructose (R03635, EC 3.2.1.26). Catalysed by beta-fructofuranosidase: sacA.
* D-Gal alpha 1->6D-Gal alpha 1->6D-Glucose <=> D-Galactose. D-Gal alpha 1->6D-Gal alpha 1->6D-Glucose + H2O <=> D-Galactose + Melibiose (R05549, EC 3.2.1.22). Catalysed by alpha-galactosidase: melA.
* Raffinose <=> Stachyose. Stachyose + H2O <=> Raffinose + D-Galactose (R03634, EC 3.2.1.22). Catalysed by alpha-galactosidase: melA.
* sn-Glycerol 3-phosphate <=> Glycerone phosphate. sn-Glycerol 3-phosphate + NAD+ <=> Glycerone phosphate + NADH + H+ (R00842, EC 1.1.1.94). Catalysed by glycerol-3-phosphate dehydrogenase (NAD(P)+): gpsA (BSUB_02450).
* sn-Glycerol 3-phosphate <=> Glycerone phosphate. sn-Glycerol 3-phosphate + NADP+ <=> Glycerone phosphate + NADPH + H+ (R00844, EC 1.1.1.94). Catalysed by glycerol-3-phosphate dehydrogenase (NAD(P)+): gpsA.
* sn-Glycerol 3-phosphate <=> Glycerol. ATP + Glycerol <=> ADP + sn-Glycerol 3-phosphate (R00847, EC 2.7.1.30). Catalysed by glycerol kinase: glpK (BSUB_01024).
* sn-Glycerol 3-phosphate <=> Glycerone phosphate. sn-Glycerol 3-phosphate + FAD <=> Glycerone phosphate + FADH2 (R00848, EC 1.1.5.3). Catalysed by glycerol-3-phosphate dehydrogenase: glpD (BSUB_01025).
* sn-Glycerol 3-phosphate <=> 1-Acyl-sn-glycerol 3-phosphate. Acyl phosphate + sn-Glycerol 3-phosphate <=> 1-Acyl-sn-glycerol 3-phosphate + Orthophosphate (R12241, EC 2.3.1.275). Catalysed by acyl phosphate:glycerol-3-phosphate acyltransferase: plsY (BSUB_01944).
* 1,2-Diacyl-sn-glycerol <=> Phosphatidate. ATP + 1,2-Diacyl-sn-glycerol <=> ADP + Phosphatidate (R02240, EC 2.7.1.107). Catalysed by diacylglycerol kinase (ATP): dagK (BSUB_00743).
* 1,2-Diacyl-sn-glycerol <=> 3-D-Glucosyl-1,2-diacylglycerol. UDP-glucose + 1,2-Diacyl-sn-glycerol <=> UDP + 3-D-Glucosyl-1,2-diacylglycerol (R02689, EC 2.4.1.315). Catalysed by processive 1,2-diacylglycerol beta-glucosyltransferase: ugtP (BSUB_02357).
* 3-D-Glucosyl-1,2-diacylglycerol <=> Diglucosyldiacylglycerol. 3-D-Glucosyl-1,2-diacylglycerol + UDP-glucose <=> Diglucosyldiacylglycerol + UDP (R04377, EC 2.4.1.315). Catalysed by processive 1,2-diacylglycerol beta-glucosyltransferase: ugtP.
* Diglucosyldiacylglycerol <=> Glycerophosphoglycoglycerolipid. Phosphatidylglycerol + Diglucosyldiacylglycerol <=> 1,2-Diacyl-sn-glycerol + Glycerophosphoglycoglycerolipid (R05081, EC 2.7.8.20). Catalysed by lipoteichoic acid synthase: ltaSA (BSUB_00800), ltaS (BSUB_00846), yqgS (BSUB_02661), yvgJ (BSUB_03564).
* alpha-Kojibiosyldiacylglycerol <=> Glycerophosphoglycoglycerolipid. Phosphatidylglycerol + alpha-Kojibiosyldiacylglycerol <=> 1,2-Diacyl-sn-glycerol + Glycerophosphoglycoglycerolipid (R10849, EC 2.7.8.20). Catalysed by lipoteichoic acid synthase: ltaSA, ltaS, yqgS, yvgJ.
* N-Acetyl-D-glucosamine 6-phosphate <=> D-Glucosamine 6-phosphate. N-Acetyl-D-glucosamine 6-phosphate + H2O <=> D-Glucosamine 6-phosphate + Acetate (R02059, EC 3.5.1.25). Catalysed by N-acetylglucosamine-6-phosphate deacetylase: nagA (BSUB_03731).
* N-Acetyl-D-glucosamine 6-phosphate <=> N-Acetylmuramic acid 6-phosphate. (R)-Lactate + N-Acetyl-D-glucosamine 6-phosphate <=> N-Acetylmuramic acid 6-phosphate + H2O (R08555, EC 4.2.1.126). Catalysed by N-acetylmuramic acid 6-phosphate etherase: murQ (BSUB_00214).
* 3-(Methylthio)propanoate <=> 1,2-Dihydroxy-5-(methylthio)pent-1-en-3-one. 1,2-Dihydroxy-5-(methylthio)pent-1-en-3-one + Oxygen <=> 3-(Methylthio)propanoate + Formate + CO (R07363, EC 1.13.11.53). Catalysed by 1,2-dihydroxy-3-keto-5-methylthiopentene dioxygenase: mtnD.
* Phytic acid <=> D-myo-Inositol 1,2,4,5,6-pentakisphosphate. Phytic acid + H2O <=> D-myo-Inositol 1,2,4,5,6-pentakisphosphate + Orthophosphate (R03371, EC 3.1.3.8). Catalysed by 3-phytase: phy (BSUB_02134).
* Lactosylceramide <=> Globotriaosylceramide. H2O + Globotriaosylceramide <=> D-Galactose + Lactosylceramide (R05961, EC 3.2.1.22). Catalysed by alpha-galactosidase: melA.
* Pectate <=> 4-(4-Deoxy-alpha-D-gluc-4-enuronosyl)-D-galacturonate. Pectate <=> 4-(4-Deoxy-alpha-D-gluc-4-enuronosyl)-D-galacturonate + Pectate (R02361, EC 4.2.2.2). Catalysed by pectate lyase: pel (BSUB_00830); pectate lyase C: pelC (BSUB_03725).
* 5-Dehydro-4-deoxy-D-glucuronate <=> (4S)-4,6-Dihydroxy-2,5-dioxohexanoate (R04383, EC 5.3.1.17). Catalysed by 4-deoxy-L-threo-5-hexosulose-uronate ketol-isomerase: kduI (BSUB_02379).
* CDP-diacylglycerol <=> Phosphatidylglycerophosphate. CDP-diacylglycerol + sn-Glycerol 3-phosphate <=> CMP + Phosphatidylglycerophosphate (R01801, EC 2.7.8.5). Catalysed by CDP-diacylglycerol---glycerol-3-phosphate 3-phosphatidyltransferase: pgsA (BSUB_01823).
* Phosphatidylglycerophosphate <=> Phosphatidylglycerol. Phosphatidylglycerophosphate + H2O <=> Phosphatidylglycerol + Orthophosphate (R02029, EC 3.1.3.27). Catalysed by phosphatidylglycerophosphatase: yqeG (BSUB_02746).
* Cardiolipin <=> Phosphatidylglycerol. 2 Phosphatidylglycerol <=> Cardiolipin + Glycerol (R07390, EC 2.7.8.-). Catalysed by cardiolipin synthase A/B: clsA (BSUB_03893), clsB (BSUB_03954), ywiE (BSUB_03959).
* D-Glucose 6-phosphate <=> D-Glucose. ATP + D-Glucose <=> ADP + D-Glucose 6-phosphate (R00299, EC 2.7.1.2). Catalysed by glucokinase: glcK.
* D-Glucose 6-phosphate <=> D-Fructose 6-phosphate (R00771, EC 5.3.1.9). Catalysed by glucose-6-phosphate isomerase: pgi.
* D-Ornithine <=> 5-Amino-2-oxopentanoic acid. D-Ornithine + 2-Oxo acid <=> 5-Amino-2-oxopentanoic acid + D-Amino acid (R02459, EC 2.6.1.21). Catalysed by D-alanine transaminase: dat.
* Lactosylceramide <=> Glucosylceramide. Lactosylceramide + H2O <=> Glucosylceramide + D-Galactose (R03355, EC 3.2.1.23). Catalysed by beta-galactosidase: yesZ.
* Glutathione <=> Cys-Gly. Glutathione + H2O <=> Cys-Gly + L-Glutamate (R00494, EC 3.4.19.13). Catalysed by gamma-glutamyltranspeptidase / glutathione hydrolase: ggt (BSUB_01980), ywrD (BSUB_03843).
* Cys-Gly <=> Glycine + L-Cysteine. Cys-Gly + H2O <=> L-Cysteine + Glycine (R00899, EC 3.4.11.1). Catalysed by leucyl aminopeptidase: pepA (BSUB_03423).
* Glutathione <=> (5-L-Glutamyl)-L-amino acid. Glutathione + L-Amino acid <=> Cys-Gly + (5-L-Glutamyl)-L-amino acid (R01262, EC 2.3.2.2). Catalysed by gamma-glutamyltranspeptidase / glutathione hydrolase: ggt, ywrD.
* R-S-Glutathione <=> R-S-Cysteinylglycine. R-S-Glutathione + H2O <=> R-S-Cysteinylglycine + L-Glutamate (R03916, EC 2.3.2.2). Catalysed by gamma-glutamyltranspeptidase / glutathione hydrolase: ggt, ywrD.
